AGORA2 Treponema socranskii subsp socranskii VPI DR56BR1116 ATCC 35536: Peptide metabolism
Organism: Treponema socranskii subsp socranskii VPI DR56BR1116 ATCC 35536
18 reactions and 1 gene.

1. Hydrolysis of L-alanyl-L-aspartate (ALAASP1c), EC 3.4.11.23
   L-alanyl-L-aspartate + H2O <=> L-alanine + L-aspartate  (cytosol)
   Genes: HMPREF1325_RS04905
   MetaNetX MNXR63966

2. Hydrolysis of L-alanyl-L-glutamine (ALAGLN1c), EC 3.4.11.23
   L-alanyl-L-glutamine + H2O <=> L-alanine + L-glutamine  (cytosol)
   Genes: HMPREF1325_RS04905
   MetaNetX MNXR63967

3. Hydrolysis of L-alanyl-L-glutamate (ALAGLU1c), EC 3.4.11.23
   L-alanyl-L-glutamate + H2O <=> L-alanine + L-glutamate  (cytosol)
   Genes: HMPREF1325_RS04905
   MetaNetX MNXR46338

4. Hydrolysis of L-alanylglycine (ALAGLY1c), EC 3.4.11.23
   L-alanylglycine + H2O <=> L-alanine + Glycine  (cytosol)
   Genes: HMPREF1325_RS04905
   MetaNetX MNXR63968

5. Hydrolysis of L-alanyl-L-histidine (ALAHIS1c), EC 3.4.11.23
   L-alanyl-L-histidine + H2O <=> L-alanine + L-histidine  (cytosol)
   Genes: HMPREF1325_RS04905
   MetaNetX MNXR63969

6. Hydrolysis of L-alanyl-L-leucine (ALALEU1c), EC 3.4.11.23
   L-alanyl-L-leucine + H2O <=> L-alanine + L-leucine  (cytosol)
   Genes: HMPREF1325_RS04905
   MetaNetX MNXR14387

7. Hydrolysis of L-alanyl-L-threonine (ALATHR1c), EC 3.4.11.23
   L-alanyl-L-threonine + H2O <=> L-alanine + L-threonine  (cytosol)
   Genes: HMPREF1325_RS04905
   MetaNetX MNXR80879

8. Hydrolysis of L-methionyl-L-alanine (METALA1c), EC 3.4.11.23
   H2O + L-methionyl-L-alanine <=> L-alanine + L-methionine  (cytosol)
   Genes: HMPREF1325_RS04905
   MetaNetX MNXR80876

9. Hydrolysis of Glycyl-L-methionine (GLYMET1c), EC 3.4.11.23
   Glycyl-L-methionine + H2O <=> Glycine + L-methionine  (cytosol)
   Genes: HMPREF1325_RS04905
   MetaNetX MNXR63965

10. Hydrolysis of Glycyl-L-asparagine (GLYASN1c), EC 3.4.11.23
   Glycyl-L-asparagine + H2O <=> L-asparagine + Glycine  (cytosol)
   Genes: HMPREF1325_RS04905
   MetaNetX MNXR63971

11. Hydrolysis of Glycyl-L-aspartate (GLYASP1c), EC 3.4.11.23
   Glycyl-L-aspartate + H2O <=> L-aspartate + Glycine  (cytosol)
   Genes: HMPREF1325_RS04905
   MetaNetX MNXR63975

12. Hydrolysis of Glycyl-L-glutamine (GLYGLN1c), EC 3.4.11.23
   Glycyl-L-glutamine + H2O <=> L-glutamine + Glycine  (cytosol)
   Genes: HMPREF1325_RS04905
   MetaNetX MNXR63972

13. Hydrolysis of Glycyl-L-glutamate (GLYGLU1c), EC 3.4.11.23
   Glycyl-L-glutamate + H2O <=> L-glutamate + Glycine  (cytosol)
   Genes: HMPREF1325_RS04905
   MetaNetX MNXR63973

14. Hydrolysis of Glycylleucine (GLYLEUHYDROc), EC 3.4.11.2
   Glycylleucine + H2O <=> Glycine + L-leucine  (cytosol)
   Genes: HMPREF1325_RS04905
   MetaNetX MNXR100349

15. Hydrolysis of Glycylphenylalanine (GLYPHEHYc), EC 3.4.11.2
   Glycylphenylalanine + H2O <=> Glycine + L-phenylalanine  (cytosol)
   Genes: HMPREF1325_RS04905
   MetaNetX MNXR100357

16. Hydrolysis of Prolylglycine (GLYPROPRO1c), EC 3.4.13.18
   Glycylproline + H2O <=> Glycine + L-proline  (cytosol)
   Genes: HMPREF1325_RS04905
   MetaNetX MNXR100360

17. Hydrolysis of Glycyl-L-tyrosine (GLYTYR1c), EC 3.4.11.23
   Glycyl-L-tyrosine + H2O <=> Glycine + L-tyrosine  (cytosol)
   Genes: HMPREF1325_RS04905
   MetaNetX MNXR29607

18. Gly-Cys aminopeptidase (AMPTASEGC)
   Gly-Cys + H2O => L-cysteine + Glycine  (cytosol)
   Genes: HMPREF1325_RS04905
   MetaNetX MNXR29604